Lactobacillus plantarum strain Nizo3892 (Tjmoutinho/Lactobacillus): Phosphonate and phosphinate metabolism
Organism: Lactiplantibacillus plantarum
3 reactions and 3 genes.
The model file names no subsystems; reactions are grouped by the subsystem or pathway that their identifiers have in BiGG, VMH, KEGG or MetaCyc, so a group may be only a fragment of its pathway.

- CTP + Ciliatine <=> PPi + H+ + CMPciliatine in the cytosol. CTP:ethanolamine-phosphate cytidylyltransferase (EC 2.7.7.14), encoded by 1590_._225_._peg_._224.
- Pyruvate + Ciliatine <=> L-Alanine + Phosphonoacetaldehyde in the cytosol. (2-Aminoethyl)phosphonate:pyruvate aminotransferase (EC 2.6.1.37), encoded by 1590_._225_._peg_._2596.
- H2O + Phosphonoacetaldehyde => Phosphate + H+ + Acetaldehyde in the cytosol. 2-Phosphonoacetaldehyde phosphonohydrolase (EC 3.11.1.1), encoded by 1590_._225_._peg_._2595.